A KEGG organism pathway
Organism: Klebsiella pneumoniae KCTC 2242 (Prokaryotes > Bacteria > Enterobacteria > Klebsiella)
Genes are placed on KEGG's reference pathway by orthology. The organism may not use every step.
Only part of this genome's gene assignments is listed here.

Reaction sequence 1
(1) Pyruvate + Thiamin diphosphate => 2-(alpha-Hydroxyethyl)thiamine diphosphate. Pyruvate + Thiamin diphosphate <=> 2-(alpha-Hydroxyethyl)thiamine diphosphate + CO2 (R00014, EC 1.2.4.1). Catalysed by pyruvate dehydrogenase E1 component: aceE (KPN2242_03030).
(2) 2-(alpha-Hydroxyethyl)thiamine diphosphate + Enzyme N6-(lipoyl)lysine <=> [Dihydrolipoyllysine-residue acetyltransferase] S-acetyldihydrolipoyllysine + Thiamin diphosphate (R03270, EC 1.2.4.1). Catalysed by pyruvate dehydrogenase E1 component: aceE.
(3) [Dihydrolipoyllysine-residue acetyltransferase] S-acetyldihydrolipoyllysine => Acetyl-CoA + Enzyme N6-(dihydrolipoyl)lysine. Acetyl-CoA + Enzyme N6-(dihydrolipoyl)lysine <=> CoA + [Dihydrolipoyllysine-residue acetyltransferase] S-acetyldihydrolipoyllysine (R02569, EC 2.3.1.12). Catalysed by pyruvate dehydrogenase E2 component (dihydrolipoyllysine-residue acetyltransferase): aceF (KPN2242_03035), KPN2242_03740.
- Alternative to steps 1-3: Pyruvate => Acetyl-CoA. Pyruvate + CoA + NAD+ <=> Acetyl-CoA + CO2 + NADH + H+ (R00209, EC 1.2.1.104). Catalysed by pyruvate dehydrogenase E1 component: aceE; dihydrolipoyl dehydrogenase: KPN2242_03040, KPN2242_03735; pyruvate dehydrogenase E2 component (dihydrolipoyllysine-residue acetyltransferase): aceF, KPN2242_03740. Alternatively: 2 Reduced ferredoxin + Acetyl-CoA + CO2 + 2 H+ <=> 2 Oxidized ferredoxin + Pyruvate + CoA (R01196, EC 1.2.7.1). Catalysed by pyruvate-ferredoxin/flavodoxin oxidoreductase: KPN2242_10005. Alternatively: Pyruvate + CoA + Oxidized flavodoxin <=> Acetyl-CoA + CO2 + Reduced flavodoxin (R10866, EC 1.2.8.1). Catalysed by pyruvate-ferredoxin/flavodoxin oxidoreductase: KPN2242_10005.
(4) Enzyme N6-(dihydrolipoyl)lysine <=> Enzyme N6-(lipoyl)lysine. Enzyme N6-(dihydrolipoyl)lysine + NAD+ <=> Enzyme N6-(lipoyl)lysine + NADH + H+ (R07618, EC 1.8.1.4). Catalysed by dihydrolipoyl dehydrogenase: KPN2242_03040, KPN2242_03735.

Reaction sequence 2
(1) Octanoyl-[acp] => [Lipoyl-carrier protein E2]-N6-octanoyl-L-lysine. Octanoyl-[acp] + Lipoyl-carrier protein E2 <=> [Lipoyl-carrier protein E2]-N6-octanoyl-L-lysine + Acyl-carrier protein (R12427, EC 2.3.1.181). Catalysed by lipoyl(octanoyl) transferase: KPN2242_06185.
(2) [Lipoyl-carrier protein E2]-N6-octanoyl-L-lysine => Enzyme N6-(dihydrolipoyl)lysine. [Lipoyl-carrier protein E2]-N6-octanoyl-L-lysine + [Fe-S] cluster scaffold protein carrying a [4Fe-4S]2+ cluster + 2 S-Adenosyl-L-methionine + 2 Reduced [2Fe-2S] ferredoxin + 8 H+ <=> Enzyme N6-(dihydrolipoyl)lysine + [Fe-S] cluster scaffold protein + 2 Hydrogen sulfide + 4 Fe2+ + 2 L-Methionine + 2 5'-Deoxyadenosine + 2 Oxidized [2Fe-2S] ferredoxin (R12423, EC 2.8.1.8). Catalysed by lipoyl synthase: KPN2242_06175.
(3) From the substrate of step 1: Octanoyl-[acp] => [Glycine cleavage system H]-N6-octanoyl-L-lysine. Octanoyl-[acp] + Glycine cleavage system H <=> [Glycine cleavage system H]-N6-octanoyl-L-lysine + Acyl-carrier protein (R12428, EC 2.3.1.181). Catalysed by lipoyl(octanoyl) transferase: KPN2242_06185.
(4) [Glycine cleavage system H]-N6-octanoyl-L-lysine => Dihydrolipoylprotein. [Glycine cleavage system H]-N6-octanoyl-L-lysine + [Fe-S] cluster scaffold protein carrying a [4Fe-4S]2+ cluster + 2 S-Adenosyl-L-methionine + 2 Reduced [2Fe-2S] ferredoxin + 8 H+ <=> Dihydrolipoylprotein + [Fe-S] cluster scaffold protein + 2 Hydrogen sulfide + 4 Fe2+ + 2 L-Methionine + 2 5'-Deoxyadenosine + 2 Oxidized [2Fe-2S] ferredoxin (R12424, EC 2.8.1.8). Catalysed by lipoyl synthase: KPN2242_06175.

Reaction sequence 3
(1) Glycine + Lipoylprotein <=> [Protein]-S8-aminomethyldihydrolipoyllysine + CO2 (R03425, EC 1.4.4.2). Catalysed by glycine cleavage system P protein (glycine dehydrogenase): KPN2242_19825.
(2) [Protein]-S8-aminomethyldihydrolipoyllysine + Tetrahydrofolate <=> Dihydrolipoylprotein + 5,10-Methylenetetrahydrofolate + Ammonia (R04125, EC 2.1.2.10). Catalysed by glycine cleavage system T protein (aminomethyltransferase): gcvT (KPN2242_19835).
(3) Dihydrolipoylprotein <=> Lipoylprotein. Dihydrolipoylprotein + NAD+ <=> Lipoylprotein + NADH + H+ (R03815, EC 1.8.1.4). Catalysed by dihydrolipoyl dehydrogenase: KPN2242_03040, KPN2242_03735.
(4) From the substrate of step 2: Glycine + Tetrahydrofolate => Ammonia + 5,10-Methylenetetrahydrofolate. Glycine + Tetrahydrofolate + NAD+ <=> 5,10-Methylenetetrahydrofolate + Ammonia + CO2 + NADH + H+ (R01221, EC 1.4.1.27). Catalysed by glycine cleavage system P protein (glycine dehydrogenase): KPN2242_19825; dihydrolipoyl dehydrogenase: KPN2242_03040, KPN2242_03735; glycine cleavage system T protein (aminomethyltransferase): gcvT; glycine cleavage system H protein: KPN2242_19830.

Further reactions
- 2-Oxoglutarate + Thiamin diphosphate => 3-Carboxy-1-hydroxypropyl-ThPP. 2-Oxoglutarate + Thiamin diphosphate <=> 3-Carboxy-1-hydroxypropyl-ThPP + CO2 (R00621, EC 1.2.4.2). Catalysed by 2-oxoglutarate dehydrogenase E1 component: sucA (KPN2242_06510).
- 3-Carboxy-1-hydroxypropyl-ThPP + Enzyme N6-(lipoyl)lysine <=> [Dihydrolipoyllysine-residue succinyltransferase] S-succinyldihydrolipoyllysine + Thiamin diphosphate (R03316, EC 1.2.4.2). Catalysed by 2-oxoglutarate dehydrogenase E1 component: sucA.
- [Dihydrolipoyllysine-residue succinyltransferase] S-glutaryldihydrolipoyllysine => Enzyme N6-(dihydrolipoyl)lysine + Glutaryl-CoA. Glutaryl-CoA + Enzyme N6-(dihydrolipoyl)lysine <=> CoA + [Dihydrolipoyllysine-residue succinyltransferase] S-glutaryldihydrolipoyllysine (R02571, EC 2.3.1.61). Catalysed by 2-oxoglutarate dehydrogenase E2 component (dihydrolipoamide succinyltransferase): KPN2242_06515.
- [Dihydrolipoyllysine-residue succinyltransferase] S-succinyldihydrolipoyllysine => Succinyl-CoA + Enzyme N6-(dihydrolipoyl)lysine. Succinyl-CoA + Enzyme N6-(dihydrolipoyl)lysine <=> CoA + [Dihydrolipoyllysine-residue succinyltransferase] S-succinyldihydrolipoyllysine (R02570, EC 2.3.1.61). Catalysed by 2-oxoglutarate dehydrogenase E2 component (dihydrolipoamide succinyltransferase): KPN2242_06515.
- (R)-Lipoate => Lipoyl-AMP. ATP + (R)-Lipoate <=> Diphosphate + Lipoyl-AMP (R07770, EC 6.3.1.20). Catalysed by lipoate---protein ligase: lplA (KPN2242_02345).
- Octanoic acid => [Lipoyl-carrier protein E2]-N6-octanoyl-L-lysine. ATP + Octanoic acid + Lipoyl-carrier protein E2 <=> [Lipoyl-carrier protein E2]-N6-octanoyl-L-lysine + AMP + Diphosphate (R12429, EC 6.3.1.20). Catalysed by lipoate---protein ligase: lplA.
- (R)-Lipoate => Lipoylprotein. ATP + (R)-Lipoate + Glycine cleavage system H <=> Lipoylprotein + AMP + Diphosphate (R12433, EC 6.3.1.20). Catalysed by lipoate---protein ligase: lplA.
- Dihydrolipoate => Dihydrolipoyl-AMP. ATP + Dihydrolipoate <=> Dihydrolipoyl-AMP + Diphosphate (R12434). Catalysed by lipoate---protein ligase: lplA.
- (R)-Lipoate => Enzyme N6-(lipoyl)lysine. ATP + (R)-Lipoate + Lipoyl-carrier protein E2 <=> Enzyme N6-(lipoyl)lysine + AMP + Diphosphate (R12449, EC 6.3.1.20). Catalysed by lipoate---protein ligase: lplA.

This pathway is Lipoic acid metabolism - Klebsiella pneumoniae KCTC 2242.
KEGG pathway kpo00785
Class: Metabolism > Metabolism of cofactors and vitamins

Modules complete in this genome
- Glycine cleavage system (M00621)
- Pyruvate oxidation, pyruvate => acetyl-CoA (M00307)
- Lipoic acid biosynthesis, plants and bacteria, octanoyl-ACP => dihydrolipoyl-E2/H (M00881)
